Methionine Metabolism in an organism or community that the file does not name
Subsystem of E. coli iJR904 (bioasp/meneco-pp), a genome-scale metabolic model of an organism or community that the file does not name. It holds 10 reactions.
The model file names no subsystems; reactions are grouped by the subsystem or pathway that their identifiers have in BiGG, VMH, KEGG or MetaCyc, so a group may be only a fragment of its pathway.

1. S-adenosylhomocysteine nucleosidase, EC 3.2.2.9
   S-Adenosyl-L-homocysteine + H2O -> S-Ribosyl-L-homocysteine + Adenine  (cytosol)

2. S-ribosylhomocysteine cleavage enzyme, EC 4.4.1.21
   S-Ribosyl-L-homocysteine -> 4,5-dihydroxy-2,3-pentanedione + hcys-L  (cytosol)

3. Homocysteine Methyltransferase, EC 2.1.1.10
   hcys-L + S-Methyl-L-methionine -> H+ + 2 met-L  (cytosol)

4. Methionine adenosyltransferase, EC 2.5.1.6
   ATP C10H12N5O13P3 + H2O + met-L -> Diphosphate + Phosphate + S-Adenosyl-L-methionine  (cytosol)

5. Methionine oxidation (spontaneous)
   Hydrogen peroxide + met-L -> metsox-S-L + H2O  (cytosol)

6. L-methionine-S-oxide reductase, EC 1.8.4.13, 1.8.4.14
   metsox-S-L + Reduced thioredoxin -> H2O + Oxidized thioredoxin + met-L  (cytosol)

7. Methionine oxidation 2 (spontaneous)
   Hydrogen peroxide + met-L -> metsox-R-L + H2O  (cytosol)

8. Methionine synthase, EC 2.1.1.13
   5-Methyltetrahydrofolate + hcys-L -> H+ + 5,6,7,8-Tetrahydrofolate + met-L  (cytosol)

9. Cystathionine b-lyase, EC 4.4.1.8
   cyst-L + H2O -> Pyruvate + hcys-L + Ammonium  (cytosol)

10. (2R,4S)-2-methyl-2,3,3,4-tetrahydroxytetrahydrofuran synthesis (spontaneous)
   H2O + (2R,4S)-2-methyl-2,4-dihydroxydihydrofuran-3-one -> (2R,4S)-2-methyl-2,3,3,4-tetrahydroxytetrahydrofuran  (cytosol)